Purine metabolism in Gardnerella vaginalis
Subsystem of 2702.435 (emmamglass/bacterialvaginosis_interactions), a genome-scale metabolic model of Gardnerella vaginalis. It holds 61 reactions and 55 genes.
The model file names no subsystems; reactions are grouped by the subsystem or pathway that their identifiers have in BiGG, VMH, KEGG or MetaCyc, so a group may be only a fragment of its pathway.
Gene identifiers with a prefix, such as abf:AMK58_07700, appear to be sequence matches in KEGG and can belong to other species.

reaction | equation | compartment | EC | gene rule | PMID
Adp-Ribose Pyrophosphatase | ADPribose + H2O → AMP + 2 H+ + ribose-5-phosphate | cytosol | 3.6.1.-, 3.6.1.13, 3.6.1.21 | abf:AMK58_07700 | -
3.6.4.9-RXN | H2O + ATP → ADP + Phosphate + H+ | cytosol | 3.6.1.15, 3.6.1.3, 3.6.1.5 | cben:EG339_12470 or cmq:B840_02390 or cki:Calkr_2296 | -
Phosphoribosylaminoimidazole-Succinocarboxamide Synthetase | 5'-Phosphoribosyl-4-carboxy-5-aminoimidazole + ATP + L-Aspartate → SAICAR + ADP + Phosphate + 2 H+ | cytosol | 6.3.2.6 | gvh:HMPREF9231_0695 | -
6-N-(1,2-Dicarboxyethyl)Amp Amp-Lyase | SAICAR ⇌ Fumarate + AICAR | cytosol | 4.3.2.2 | gvg:HMPREF0421_20644 | -
6-N-(1,2-dicarboxyethyl)AMP AMP-lyase | Adenylosuccinate ⇌ AMP + Fumarate | cytosol | 4.3.2.2 | gvg:HMPREF0421_20644 | -
10-Formyltetrahydrofolate:5'-phosphoribosyl-5-amino-4- | 10-Formyltetrahydrofolate + AICAR ⇌ FAICAR + Tetrahydrofolate | cytosol | 2.1.2.3 | gvh:HMPREF9231_0718 | -
Phosphoribosylglycinamide Formyltransferase | 10-Formyltetrahydrofolate + GAR ⇌ H+ + Tetrahydrofolate + N-Formyl-GAR | cytosol | 2.1.2.2 | gvh:HMPREF9231_0696 | -
Phosphoribosylformylglycinamidine Synthase | H2O + ATP + L-Glutamine + N-Formyl-GAR → ADP + Phosphate + L-Glutamate + H+ + 5'-Phosphoribosylformylglycinamidine | cytosol | 6.3.5.3 | gvh:HMPREF9231_0694 | -
Phosphoribosylformylglycinamidine Cyclo-Ligase | 5'-Phosphoribosylformylglycinamidine + ATP ⇌ AIR + ADP + Phosphate + H+ | cytosol | 6.3.3.1 | ruk:A4V00_16220 or gvh:HMPREF9231_0692 or clt:CM240_2724 or erm:EYR00_11420 | -
5-Amino-1-(5-Phospho-D-Ribosyl)Imidazole:Carbon-Dioxide Ligase (Adp-Forming) | ATP + H2CO3 + AIR → 5-phosphoribosyl-5-carboxyaminoimidazole + ADP + Phosphate + 2 H+ | cytosol | 6.3.4.18 | gvg:HMPREF0421_20882 | -
IMP 1,2-hydrolase (decyclizing) | FAICAR → H2O + IMP | cytosol | 2.1.2.3, 3.5.4.10 | gvh:HMPREF9231_0718 | -
ADENYLOSUCCINATE-SYNTHASE-RXN | GTP + L-Aspartate + IMP → GDP + Adenylosuccinate + Phosphate + 2 H+ | cytosol | 6.3.4.4 | gvg:HMPREF0421_20055 | -
IMP dehydrogenase | H2O + NAD + IMP ⇌ NADH + H+ + XMP | cytosol | 1.1.1.205 | gvg:HMPREF0421_20803 or gvg:HMPREF0421_20943 | -
Gmp Synthetase | ATP + NH3 + XMP → PPi + AMP + 3 H+ + GMP | cytosol | 6.3.4.1, 6.3.5.2 | gvh:HMPREF9231_0973 | -
Guanylate Kinase | ATP + H+ + GMP ⇌ ADP + GDP | cytosol | 2.7.4.8 | gvg:HMPREF0421_20760 | -
5'-AMP nucleotidase | H2O + GMP ⇌ Phosphate + Guanosine | cytosol | 3.1.3.5 | bih:BIP78_1623 | -
Guanosine ribohydrolase | Guanosine + H2O ⇌ Guanine + beta-D-Ribofuranose | cytosol | 3.2.2.1 | tta:Theth_1215 or gvh:HMPREF9231_1032 or gvg:HMPREF0421_21146 | -
Diphosphate 5-Phospho-Alpha-D-Ribosyltransferase | Guanine + PRPP → PPi + H+ + GMP | cytosol | 2.4.2.22, 2.4.2.7, 2.4.2.8 | syf:Synpcc7942_2454 or gvg:HMPREF0421_20441 or gvh:HMPREF9231_0433 or gvg:HMPREF0421_20854 | -
Inosinase | Inosine + H2O ⇌ HYXN + beta-D-Ribofuranose | cytosol | 3.2.2.1, 3.2.2.2 | tta:Theth_1215 or gvh:HMPREF9231_1032 or gvg:HMPREF0421_21146 | -
Hypoxanthine Phosphoribosyltransferase | PRPP + HYXN → PPi + H+ + IMP | cytosol | 2.4.2.8 | gvg:HMPREF0421_20441 | -
5'-AMP nucleotidase | H2O + IMP ⇌ Phosphate + Inosine | cytosol | 3.1.3.5, 3.1.3.99 | bih:BIP78_1623 | -
N-Ribosyladenine Ribohydrolase | Adenosine + H2O ⇌ Adenine + beta-D-Ribofuranose | cytosol | 3.2.2.1, 3.2.2.7 | tta:Theth_1215 or gvh:HMPREF9231_1032 or gvg:HMPREF0421_21146 | -
ADENPRIBOSYLTRAN-RXN | PRPP + Adenine → PPi + AMP + H+ | cytosol | 2.4.2.7, 2.4.2.8 | syf:Synpcc7942_2454 or gvg:HMPREF0421_20441 or gvg:HMPREF0421_20854 | -
Amp Phosphoribohydrolase | H2O + AMP ⇌ alpha-D-Ribose 5-phosphate + Adenine | cytosol | 3.2.2.4 | prag:EKN56_03970 | -
GMP synthase | H2O + ATP + L-Glutamine + XMP → PPi + AMP + L-Glutamate + 3 H+ + GMP | cytosol | 6.3.5.2 | gvh:HMPREF9231_0973 | -
Xanthosine 5'-Phosphate Phosphohydrolase | H2O + XMP → Phosphate + Xanthosine | cytosol | 3.1.3.5 | bih:BIP78_1623 | -
RXN0-363 | Xanthosine + H2O ⇌ XAN + D-Ribose | cytosol | 3.2.2.1, 3.2.2.8 | tta:Theth_1215 or gvh:HMPREF9231_1032 or gvg:HMPREF0421_21146 | -
Xmp:Pyrophosphate Phosphoribosyltransferase | PRPP + XAN → PPi + H+ + XMP | cytosol | 2.4.2.22, 2.4.2.8 | gvg:HMPREF0421_20441 or gvh:HMPREF9231_0433 | -
2'-Deoxyguanosine 5'-diphosphate:oxidized-thioredoxin | GDP + trdrd ⇌ dGDP + H2O + trdox | cytosol | 1.17.4.1 | gvg:HMPREF0421_21333 or mev:Metev_0772 or gvh:HMPREF9231_0189 | -
Dgmp Phosphotransferase | ATP + H+ + dGMP ⇌ ADP + dGDP | cytosol | 2.7.4.12, 2.7.4.8 | gvg:HMPREF0421_20760 | -
dATP:pyruvate O2-phosphotransferase | Phosphoenolpyruvate + H+ + dGDP ⇌ Pyruvate + dGTP | cytosol | 2.7.1.40 | gvg:HMPREF0421_20976 | -
GTP:pyruvate 2-O-phosphotransferase | GDP + Phosphoenolpyruvate + H+ ⇌ Pyruvate + GTP | cytosol | 2.7.1.40 | gvg:HMPREF0421_20976 | -
dATP:pyruvate 2-O-phosphotransferase | Phosphoenolpyruvate + H+ + dADP ⇌ dATP + Pyruvate | cytosol | 2.7.1.40 | gvg:HMPREF0421_20976 | -
2'-Deoxyguanosine 5'-triphosphate diphosphohydrolase | dGTP + H2O → dGMP + PPi + 2 H+ | cytosol | 3.6.1.-, 3.6.1.19 | gvg:HMPREF0421_20398 or cst:CLOST_0588 | -
2'-Deoxyguanosine 5'-monophosphate phosphohydrolase | H2O + dGMP → Deoxyguanosine + Phosphate | cytosol | 3.1.3.5 | bih:BIP78_1623 | -
dGTP triphosphohydrolase | H2O + dGTP ⇌ Triphosphate + Deoxyguanosine + H+ | cytosol | 3.1.5.1 | gvg:HMPREF0421_20910 | -
2'-Deoxyadenosine 5'-diphosphate:oxidized-thioredoxin | ADP + trdrd ⇌ dADP + H2O + trdox | cytosol | 1.17.4.1 | gvg:HMPREF0421_21333 or mev:Metev_0772 or gvh:HMPREF9231_0189 | -
Atp:Damp Phosphotransferase | ATP + H+ + dAMP ⇌ ADP + dADP | cytosol | 2.7.4.11, 2.7.4.3 | gvg:HMPREF0421_21262 | -
Sulfate Adenylyltransferase | APS + PPi → Sulfate + ATP | cytosol | 2.7.7.4 | abq:ABAZ39_06030 or gak:X907_0578 or bra:BRADO1063 or pmob:HG718_01310 or rpe:RPE_1761 | -
Adenylylsulfate Kinase | ATP + APS ⇌ 3-phosphoadenylylsulfate + ADP + H+ | cytosol | 2.7.1.25 | abq:ABAZ39_06030 or gak:X907_0578 or bra:BRADO1063 or pmob:HG718_01310 or rpe:RPE_1761 | -
2'-Deoxyinosine-5'-triphosphate pyrophosphohydrolase | dITP + H2O → dIMP + PPi + 2 H+ | cytosol | 3.6.1.-, 3.6.1.19 | gvg:HMPREF0421_20398 or cst:CLOST_0588 | -
GTP diphosphohydrolase (diphosphate-forming) | H2O + GTP → GMP + PPi + 2 H+ | cytosol | 3.6.1.19, 3.6.1.8 | gvg:HMPREF0421_20398 or cst:CLOST_0588 | -
Inosine 5'-triphosphate pyrophosphohydrolase | ITP + H2O → PPi + 2 H+ + IMP | cytosol | 3.6.1.-, 3.6.1.19, 3.6.1.8 | gvg:HMPREF0421_20398 or cst:CLOST_0588 | -
Adenylate Cyclase, Nucleus | ATP → cAMP + PPi + H+ | cytosol | 4.6.1.1 | ter:Tery_3412 or arp:NIES39_A07050 or teh:GKE56_07695 or aba:Acid345_2395 | -
Guanylate Cyclase, Nucleus | GTP → cGMP + PPi + H+ | cytosol | 4.6.1.1, 4.6.1.2 | ter:Tery_3412 or arp:NIES39_A07050 or teh:GKE56_07695 or aba:Acid345_2395 | -
Glutamine Ribosylpyrophosphate 5-Phosphate Amidotransferase | H2O + L-Glutamine + PRPP → 5-Phosphoribosylamine + PPi + L-Glutamate + H+ | cytosol | 2.4.2.14 | gvg:HMPREF0421_20875 | -
Phosphoribosylglycinamide Synthetase | ATP + Glycine + 5-Phosphoribosylamine → ADP + Phosphate + H+ + GAR | cytosol | 6.3.4.13 | gvg:HMPREF0421_20877 | -
5-carboxyamino-1-(5-phospho-D-ribosyl)imidazole carboxymutase | 5'-Phosphoribosyl-4-carboxy-5-aminoimidazole → 5-phosphoribosyl-5-carboxyaminoimidazole + H+ | cytosol | 5.4.99.18 | gvg:HMPREF0421_20883 | -
APS:ATP adenylyltransferase | ATP + APS → AppppA + Sulfate + H+ | cytosol | 2.7.7.53 | salo:EF888_12865 or cef:CE0265 | -
P1,P4-Bis(5'-Adenosyl)-Tetraphosphate Adenylohydrolase | H2O + AppppA ⇌ ATP + AMP + H+ | cytosol | 3.6.1.17, 3.6.1.61 | pas:Pars_2202 | -
ADP:ATP adenylyltransferase | ATP + ADP → Phosphate + H+ + AppppA | cytosol | 2.7.7.53 | salo:EF888_12865 or cef:CE0265 | -
1-(5'-Phosphoribosyl)-5-Amino-4-Imidazolecarboxamide:Pyrophosphate Phosphoribosyltransferase | 5-Amino-4-imidazolecarboxyamide + PRPP → AICAR + PPi + H+ | cytosol | 2.4.2.7 | syf:Synpcc7942_2454 or gvg:HMPREF0421_20854 | -
Gtp Diphosphokinase | ATP + GTP ⇌ AMP + 2 H+ + Guanosine 5'-triphosphate,3'-diphosphate | cytosol | 2.7.6.5 | gvh:HMPREF9231_0928 or gvg:HMPREF0421_21112 or gvh:HMPREF9231_0300 | -
Guanosine-5'-Triphosphate,3'-Diphosphate Pyrophosphatase | Guanosine 5'-triphosphate,3'-diphosphate + H2O → Guanosine 3',5'-bis(diphosphate) + Phosphate + H+ | cytosol | 3.6.1.11, 3.6.1.40 | gvh:HMPREF9231_0843 | -
Guanosine-3',5'-bis(diphosphate) 3'-pyrophosphohydrolase | H2O + Guanosine 3',5'-bis(diphosphate) → PPi + GDP | cytosol | 3.1.7.2 | gvh:HMPREF9231_0928 | -
5'-Nucleotidase | H2O + AMP → Phosphate + Adenosine | cytosol | 3.1.3.5 | bih:BIP78_1623 | -
2'-Deoxyadenosine 5'-monophosphate phosphohydrolase | dAMP + H2O → Deoxyadenosine + Phosphate | cytosol | 3.1.3.5 | bih:BIP78_1623 | -
P1,P4-Bis(5'-nucleosyl)-tetraphosphate nucleotidohydrolase | XppppX + H2O → H+ + XMP + XTP | cytosol | 3.6.1.17 | pas:Pars_2202 | -
XTP pyrophosphohydrolase | XTP + H2O → XMP + PPi + 2 H+ | cytosol | 3.6.1.-, 3.6.1.19, 3.6.1.66 | gvg:HMPREF0421_20398 or cst:CLOST_0588 | -
Bis(5'-Nucleosyl)-Tetraphosphatase (Asymmetrical) | GppppG + H2O → GTP + H+ + GMP | cytosol | 3.6.1.17 | pas:Pars_2202 | -
Adenylokinase | ATP + AMP + H+ ⇌ 2 ADP | cytosol | 2.7.4.3 | gvg:HMPREF0421_21262 | -

Genes: gvg:HMPREF0421_20055, abf:AMK58_07700, cben:EG339_12470, cmq:B840_02390, cki:Calkr_2296, gvh:HMPREF9231_0695, gvg:HMPREF0421_21333, mev:Metev_0772, gvh:HMPREF9231_0189, abq:ABAZ39_06030, gak:X907_0578, bra:BRADO1063, pmob:HG718_01310, rpe:RPE_1761, ruk:A4V00_16220, gvh:HMPREF9231_0692, clt:CM240_2724, erm:EYR00_11420, gvg:HMPREF0421_20398, cst:CLOST_0588, gvh:HMPREF9231_0973, ter:Tery_3412, arp:NIES39_A07050, teh:GKE56_07695, aba:Acid345_2395, gvg:HMPREF0421_20875, gvg:HMPREF0421_20883, salo:EF888_12865, cef:CE0265, gvg:HMPREF0421_20803, gvg:HMPREF0421_20943, syf:Synpcc7942_2454, gvg:HMPREF0421_20441, gvg:HMPREF0421_20854, gvh:HMPREF9231_0433, tta:Theth_1215, gvh:HMPREF9231_1032, gvg:HMPREF0421_21146, prag:EKN56_03970, gvg:HMPREF0421_20644, gvh:HMPREF9231_0718, gvh:HMPREF9231_0843, gvh:HMPREF9231_0696, gvg:HMPREF0421_20760, gvh:HMPREF9231_0928, gvg:HMPREF0421_21112, gvh:HMPREF9231_0300, gvh:HMPREF9231_0694, bih:BIP78_1623, gvg:HMPREF0421_20882, pas:Pars_2202, gvg:HMPREF0421_20877, gvg:HMPREF0421_20910, gvg:HMPREF0421_21262, gvg:HMPREF0421_20976